# Biosynthesis of siderophore group nonribosomal peptides - Corynebacterium pseudotuberculosis 3/99-5
KEGG pathway cpl01053
Organism: Corynebacterium pseudotuberculosis 3/99-5 (Prokaryotes > Bacteria > Actinomycetota > Corynebacterium)
Derived from the reference map by orthology, which does not show that the pathway is active here.
Class: Metabolism > Metabolism of terpenoids and polyketides

Reactions:
- Chorismate <=> Isochorismate (R01717, EC 5.4.4.2). Catalysed by isochorismate synthase: menF (Cp3995_0916).
- 2,3-Dihydroxybenzoate => Enterochelin. 6 ATP + 3 2,3-Dihydroxybenzoate + 3 L-Serine <=> Enterochelin + 6 AMP + 6 Diphosphate (R07644, EC 6.3.2.14). Catalysed by enterobactin synthetase component D / holo-[acyl-carrier protein] synthase: entD (Cp3995_1307).
